glycolysis II (from fructose 6-phosphate) in an organism or community that the file does not name
Subsystem of C_beijerinckii_791 (DriesClose/Validation-PaRMMoSaHN), a genome-scale metabolic model of an organism or community that the file does not name. It holds 39 reactions and 17 genes.

- 2-Phospho-D-glycerate ⇌ H2O + Phosphoenolpyruvate in the cytosol. 2-phospho-D-glycerate hydro-lyase (phosphoenolpyruvate-forming) (EC 4.2.1.11), encoded by HFBJIN_03275 or HFBJIN_14035.
- H+ + ADP + Phosphoenolpyruvate → Pyruvate + ATP in the cytosol. ATP:pyruvate 2-O-phosphotransferase (EC 2.7.1.40), encoded by HFBJIN_02740 or HFBJIN_24670.
- H2O + Pyruvate + ATP → Phosphate + 3 H+ + AMP + Phosphoenolpyruvate in the cytosol. ATP:pyruvate,water phosphotransferase (EC 2.7.9.2), no gene assigned.
- H+ + Phosphoenolpyruvate + GDP → Pyruvate + GTP in the cytosol. GTP:pyruvate 2-O-phosphotransferase (EC 2.7.1.40), encoded by HFBJIN_02740 or HFBJIN_24670.
- H+ + Phosphoenolpyruvate + CDP → Pyruvate + CTP in the cytosol. CTP:pyruvate 2-O-phosphotransferase (EC 2.7.1.40), encoded by HFBJIN_02740 or HFBJIN_24670.
- CTP + D-fructose-6-phosphate → H+ + CDP + D-fructose-1,6-bisphosphate in the cytosol. CTP:D-fructose-6-phosphate 1-phosphotransferase (EC 2.7.1.11), encoded by HFBJIN_05430 or HFBJIN_24675.
- H2O + D-fructose-1,6-bisphosphate → Phosphate + D-fructose-6-phosphate in the cytosol. D-Fructose-1,6-bisphosphate 1-phosphohydrolase (EC 3.1.3.11), encoded by HFBJIN_12860 or HFBJIN_23085.
- ATP + D-fructose-6-phosphate → H+ + ADP + D-fructose-1,6-bisphosphate in the cytosol. ATP:D-fructose-6-phosphate 1-phosphotransferase (EC 2.7.1.11), encoded by HFBJIN_05430 or HFBJIN_24675.
- D-fructose-1,6-bisphosphate ⇌ Glycerone-phosphate + Glyceraldehyde3-phosphate in the cytosol. D-fructose-1,6-bisphosphate D-glyceraldehyde-3-phosphate-lyase (glycerone-phosphate-forming) (EC 4.1.2.13, 4.1.2.7), encoded by HFBJIN_09820 or HFBJIN_15810 or HFBJIN_23135.
- Glyceraldehyde3-phosphate ⇌ Glycerone-phosphate in the cytosol. D-glyceraldehyde-3-phosphate aldose-ketose-isomerase (EC 5.3.1.1), encoded by HFBJIN_03260.
- Sedoheptulose 1,7-bisphosphate ⇌ Glycerone-phosphate + D-Erythrose4-phosphate in the cytosol. Sedoheptulose 1,7-bisphosphate D-glyceraldehyde-3-phosphate-lyase (EC 4.1.2.13, 4.1.2.7), encoded by HFBJIN_09820 or HFBJIN_15810 or HFBJIN_23135.
- D-fructose-1-phosphate ⇌ Glycerone-phosphate + D-Glyceraldehyde in the cytosol. D-Fructose 1-phosphate D-glyceraldehyde-3-phosphate-lyase (EC 4.1.2.13, 4.1.2.7), encoded by HFBJIN_09820 or HFBJIN_15810 or HFBJIN_23135.
- 1,6-di-O-phosphonato-beta-D-fructofuranose ⇌ Glycerone-phosphate + Glyceraldehyde3-phosphate in the cytosol. beta-D-fructose-1,6-bisphosphate D-glyceraldehyde-3-phosphate-lyase (glycerone-phosphate-forming) (EC 4.1.2.13, 4.1.2.7), encoded by HFBJIN_09820 or HFBJIN_15810 or HFBJIN_23135.
- Phosphate + NAD + Glyceraldehyde3-phosphate ⇌ H+ + NADH + 1,3-Bisphospho-D-glycerate in the cytosol. D-Glyceraldehyde-3-phosphate:NAD+ oxidoreductase(phosphorylating) (EC 1.2.1.12), encoded by HFBJIN_03250.
- ATP + 3-Phosphoglycerate ⇌ ADP + 1,3-Bisphospho-D-glycerate in the cytosol. ATP:3-phospho-D-glycerate 1-phosphotransferase (EC 2.7.2.3), encoded by HFBJIN_03255.
- UTP + D-fructose-6-phosphate → H+ + UDP + D-fructose-1,6-bisphosphate in the cytosol. UTP:D-fructose-6-phosphate 1-phosphotransferase (EC 2.7.1.11), encoded by HFBJIN_05430 or HFBJIN_24675.
- ITP + D-fructose-6-phosphate → H+ + IDP + D-fructose-1,6-bisphosphate in the cytosol. ITP:D-fructose-6-phosphate 1-phosphotransferase (EC 2.7.1.11), encoded by HFBJIN_05430 or HFBJIN_24675.
- H+ + Phosphoenolpyruvate + IDP → Pyruvate + ITP in the cytosol. ITP:pyruvate 2-O-phosphotransferase (EC 2.7.1.40), encoded by HFBJIN_02740 or HFBJIN_24670.
- ITP + Sedoheptulose7-phosphate → H+ + IDP + Sedoheptulose 1,7-bisphosphate in the cytosol. ITP:Sedoheptulose 7-phosphate 1-phosphotransferase (EC 2.7.1.11), encoded by HFBJIN_05430 or HFBJIN_24675.
- ITP + D-Tagatose 6-phosphate → H+ + IDP + D-Tagatose 1,6-biphosphate in the cytosol. ITP:D-Tagatose 6-phosphate 1-phosphotransferase (EC 2.7.1.11), encoded by HFBJIN_05430 or HFBJIN_24675.
- ITP + 6-O-phosphonato-beta-D-fructofuranose → H+ + IDP + 1,6-di-O-phosphonato-beta-D-fructofuranose in the cytosol. ITP:D-fructose-6-phosphate 1-phosphotransferase (EC 2.7.1.11), encoded by HFBJIN_05430 or HFBJIN_24675.
- H2O + 1,6-di-O-phosphonato-beta-D-fructofuranose → Phosphate + 6-O-phosphonato-beta-D-fructofuranose in the cytosol. beta-D-Fructose 1,6-bisphosphate 1-phosphohydrolase (EC 3.1.3.11), encoded by HFBJIN_12860 or HFBJIN_23085.
- CTP + 6-O-phosphonato-beta-D-fructofuranose → H+ + CDP + 1,6-di-O-phosphonato-beta-D-fructofuranose in the cytosol. CTP:D-fructose-6-phosphate 1-phosphotransferase (EC 2.7.1.11), encoded by HFBJIN_05430 or HFBJIN_24675.
- H2O + 1,6-di-O-phosphonato-beta-D-fructofuranose → Phosphate + D-fructose-6-phosphate in the cytosol. Fructose-bisphosphatase (EC 3.1.3.11), encoded by HFBJIN_12860 or HFBJIN_23085.
- UTP + 6-O-phosphonato-beta-D-fructofuranose → H+ + UDP + 1,6-di-O-phosphonato-beta-D-fructofuranose in the cytosol. UTP:D-fructose-6-phosphate 1-phosphotransferase (EC 2.7.1.11), encoded by HFBJIN_05430 or HFBJIN_24675.
- ATP + 6-O-phosphonato-beta-D-fructofuranose → H+ + ADP + 1,6-di-O-phosphonato-beta-D-fructofuranose in the cytosol. ATP:D-fructose-6-phosphate 1-phosphotransferase (EC 2.7.1.11), encoded by HFBJIN_05430 or HFBJIN_24675.
- CTP + Sedoheptulose7-phosphate → H+ + CDP + Sedoheptulose 1,7-bisphosphate in the cytosol. CTP:Sedoheptulose 7-phosphate 1-phosphotransferase (EC 2.7.1.11), encoded by HFBJIN_05430 or HFBJIN_24675.
- CTP + D-Tagatose 6-phosphate → H+ + CDP + D-Tagatose 1,6-biphosphate in the cytosol. CTP:D-Tagatose 6-phosphate 1-phosphotransferase (EC 2.7.1.11), encoded by HFBJIN_05430 or HFBJIN_24675.
- H+ + UDP + Phosphoenolpyruvate → Pyruvate + UTP in the cytosol. UTP:pyruvate 2-O-phosphotransferase (EC 2.7.1.40), encoded by HFBJIN_02740 or HFBJIN_24670.
- UTP + Sedoheptulose7-phosphate → H+ + UDP + Sedoheptulose 1,7-bisphosphate in the cytosol. UTP:Sedoheptulose 7-phosphate 1-phosphotransferase (EC 2.7.1.11), encoded by HFBJIN_05430 or HFBJIN_24675.
- UTP + D-Tagatose 6-phosphate → H+ + UDP + D-Tagatose 1,6-biphosphate in the cytosol. UTP:D-Tagatose 6-phosphate 1-phosphotransferase (EC 2.7.1.11), encoded by HFBJIN_05430 or HFBJIN_24675.
- H+ + Phosphoenolpyruvate + dADP → Pyruvate + dATP in the cytosol. dATP:pyruvate 2-O-phosphotransferase (EC 2.7.1.40), encoded by HFBJIN_02740 or HFBJIN_24670.
- H+ + Phosphoenolpyruvate + dGDP → Pyruvate + dGTP in the cytosol. dGTP:pyruvate 2-O-phosphotransferase (EC 2.7.1.40), encoded by HFBJIN_02740 or HFBJIN_24670.
- H+ + Phosphoenolpyruvate + NDP → Pyruvate + NTP in the cytosol. NTP:pyruvate O2-phosphotransferase (EC 2.7.1.40), encoded by HFBJIN_02740 or HFBJIN_24670.
- H2O + DPG → Phosphate + 2 H+ + 3-Phosphoglycerate in the cytosol. 2,3-bisphospho-D-glycerate 2-phosphohydrolase (EC 5.4.2.11, 3.1.3.13), encoded by HFBJIN_09090.
- 2-Phospho-D-glycerate ⇌ 3-Phosphoglycerate in the cytosol. 2-Phospho-D-glycerate 2,3-phosphomutase (EC 5.4.2.12), encoded by HFBJIN_03265 or HFBJIN_09090.
- ATP + Sedoheptulose7-phosphate → H+ + ADP + Sedoheptulose 1,7-bisphosphate in the cytosol. ATP:Sedoheptulose 7-phosphate 1-phosphotransferase (EC 2.7.1.11), encoded by HFBJIN_05430 or HFBJIN_24675.
- ATP + D-Tagatose 6-phosphate → H+ + ADP + D-Tagatose 1,6-biphosphate in the cytosol. ATP:D-tagatose-6-phosphate 1-phosphotransferase (EC 2.7.1.11), encoded by HFBJIN_05430 or HFBJIN_09520 or HFBJIN_24675.
- 3-Phospho-D-erythronate ⇌ H2O + Phosphoenol-4-deoxy-3-tetrulosonate in the cytosol. 3-Phospho-D-erythronate hydro-lyase (EC 4.2.1.11), encoded by HFBJIN_03275 or HFBJIN_14035.

Genes: HFBJIN_02740, HFBJIN_24670, HFBJIN_03275, HFBJIN_14035, HFBJIN_05430, HFBJIN_24675, HFBJIN_12860, HFBJIN_23085, HFBJIN_03260, HFBJIN_03250, HFBJIN_09820, HFBJIN_15810, HFBJIN_23135, HFBJIN_03255, HFBJIN_09090, HFBJIN_03265, HFBJIN_09520